Lactobacillus sp. HMSC072E07 (Tjmoutinho/Lactobacillus): Pentose and glucuronate interconversions
Organism: Lactobacillus sp. HMSC072E07
16 reactions and 19 genes.
The model file names no subsystems; reactions are grouped by the subsystem or pathway that their identifiers have in BiGG, VMH, KEGG or MetaCyc, so a group may be only a fragment of its pathway.

1. ATP:D-ribulose 5-phosphotransferase (rxn01114_c), EC 2.7.1.16, 2.7.1.47
   ATP + D-Ribulose <=> ADP + H+ + D-Ribulose5-phosphate  (cytosol)
   Genes: 1715100_._3_._peg_._959 or 1715100_._3_._peg_._1905

2. D-xylose aldose-ketose-isomerase (rxn01044_c), EC 5.3.1.5
   Xylose <=> D-Lyxulose  (cytosol)
   Genes: 1715100_._3_._peg_._2838

3. ATP:D-xylulose 5-phosphotransferase (rxn01199_c), EC 2.7.1.17
   ATP + D-Lyxulose <=> ADP + H+ + D-Xylulose5-phosphate  (cytosol)
   Genes: 1715100_._3_._peg_._529

4. L-ribulose-5-phosphate 4-epimerase (rxn04082_c), EC 5.1.3.4
   L-ribulose-5-phosphate <=> D-Xylulose5-phosphate  (cytosol)
   Genes: 1715100_._3_._peg_._918 or 1715100_._3_._peg_._961

5. UTP:alpha-D-glucose-1-phosphate uridylyltransferase (rxn00213_c), EC 2.7.7.9
   UTP + Glucose-1-phosphate <=> PPi + UDP-glucose  (cytosol)
   Genes: 1715100_._3_._peg_._2877

6. D-Galacturonate aldose-ketose-isomerase (rxn01457_c), EC 5.3.1.12
   D-Galacturonate <=> D-Tagaturonate  (cytosol)
   Genes: 1715100_._3_._peg_._327

7. ATP:L-xylulose 1-phosphotransferase (rxn01390_c), EC 2.7.1.5
   ATP + L-Lyxulose <=> ADP + H+ + L-Xylulose 1-phosphate  (cytosol)
   Genes: 1715100_._3_._peg_._974 or 1715100_._3_._peg_._979

8. L-xylulose 1-phosphate glycolaldehyde-lyase (glycerone-phosphate-forming) (rxn01308_c), EC 4.1.2.19
   L-Xylulose 1-phosphate <=> Glycerone-phosphate + Glycolaldehyde  (cytosol)
   Genes: 1715100_._3_._peg_._2463

9. D-Mannonate:NAD+ 5-oxidoreductase (rxn01775_c), EC 1.1.1.57
   NAD + D-Mannonate <=> NADH + H+ + D-Fructuronate  (cytosol)
   Genes: 1715100_._3_._peg_._329

10. D-glucuronate aldose-ketose-isomerase (rxn01080_c), EC 5.3.1.12
   Glucuronate <=> D-Fructuronate  (cytosol)
   Genes: 1715100_._3_._peg_._327

11. L-Arabitol:NADP+ 1-oxidoreductase (rxn01291_c), EC 1.1.1.21
   NADP + L-Lyxitol <=> NADPH + H+ + L-Arabinose  (cytosol)
   Genes: 1715100_._3_._peg_._1497

12. L-Arabinose aldose-ketose-isomerase (rxn01292_c), EC 5.3.1.4
   L-Arabinose <=> L-Ribulose  (cytosol)
   Genes: 1715100_._3_._peg_._960 or 1715100_._3_._peg_._1869

13. ATP:L-ribulose 5-phosphotransferase (rxn01763_c), EC 2.7.1.16
   ATP + L-Ribulose <=> ADP + H+ + L-ribulose-5-phosphate  (cytosol)
   Genes: 1715100_._3_._peg_._959

14. L-ribulose-5-phosphate 3-epimerase (rxn02321_c), EC 5.-.-.-, 5.1.3.1, 5.1.3.22
   L-ribulose-5-phosphate <=> L-Xylulose 5-phosphate  (cytosol)
   Genes: 1715100_._3_._peg_._1266 or 1715100_._3_._peg_._2533

15. D-mannonate hydro-lyase (rxn03885_c), EC 4.2.1.8
   D-Mannonate => H2O + 2-keto-3-deoxygluconate  (cytosol)
   Genes: 1715100_._3_._peg_._328

16. 2-Dehydro-3-deoxy-D-gluconate:NAD+ 5-oxidoreductase (rxn01124_c), EC 1.1.1.125, 1.1.1.127
   NAD + 2-keto-3-deoxygluconate <=> NADH + H+ + 2,5-Diketo-3-deoxy-D-gluconate  (cytosol)
   Genes: 1715100_._3_._peg_._945 or 1715100_._3_._peg_._945